# Fatty acid metabolism - Ehrlichia japonica
KEGG pathway ehh01212
Organism: Ehrlichia japonica (Prokaryotes > Bacteria > Alphaproteobacteria > Ehrlichia)
Derived from the reference map by orthology, which does not show that the pathway is active here.
Class: Pathway map

[Fatty acid biosynthesis, elongation (module M00083, complete in this genome)]
1) Acetyl-[acyl-carrier protein] + Malonyl-[acyl-carrier protein] => Acetoacetyl-[acp]. Acetyl-[acyl-carrier protein] + Malonyl-[acyl-carrier protein] <=> Acetoacetyl-[acp] + CO2 + Acyl-carrier protein (R04355, EC 2.3.1.179). Catalysed by 3-oxoacyl-[acyl-carrier-protein] synthase II: fabF (EHF_0770).
2) Acetoacetyl-[acp] => (3R)-3-Hydroxybutanoyl-[acyl-carrier protein]. (3R)-3-Hydroxybutanoyl-[acyl-carrier protein] + NADP+ <=> Acetoacetyl-[acp] + NADPH + H+ (R04533, EC 1.1.1.100). Catalysed by 3-oxoacyl-[acyl-carrier protein] reductase: fabG (EHF_0596).
3) (3R)-3-Hydroxybutanoyl-[acyl-carrier protein] => But-2-enoyl-[acyl-carrier protein]. (3R)-3-Hydroxybutanoyl-[acyl-carrier protein] <=> But-2-enoyl-[acyl-carrier protein] + H2O (R04428, EC 4.2.1.59). Catalysed by 3-hydroxyacyl-[acyl-carrier-protein] dehydratase: fabZ (EHF_0107).
4) But-2-enoyl-[acyl-carrier protein] => Butyryl-[acp]. Butyryl-[acp] + NAD+ <=> But-2-enoyl-[acyl-carrier protein] + NADH + H+ (R04429, EC 1.3.1.9). Catalysed by enoyl-[acyl-carrier protein] reductase I: fabI (EHF_0712); enoyl-[acyl-carrier protein] reductase II: EHF_0845. Alternatively: Butyryl-[acp] + NADP+ <=> But-2-enoyl-[acyl-carrier protein] + NADPH + H+ (R04430, EC 1.3.1.10). Catalysed by enoyl-[acyl-carrier protein] reductase I: fabI.
5) Butyryl-[acp] + Malonyl-[acyl-carrier protein] => 3-Oxohexanoyl-[acp]. Butyryl-[acp] + Malonyl-[acyl-carrier protein] <=> 3-Oxohexanoyl-[acp] + CO2 + Acyl-carrier protein (R04952, EC 2.3.1.179). Catalysed by 3-oxoacyl-[acyl-carrier-protein] synthase II: fabF.
6) 3-Oxohexanoyl-[acp] => (3R)-3-Hydroxyhexanoyl-[acyl-carrier protein]. (3R)-3-Hydroxyhexanoyl-[acyl-carrier protein] + NADP+ <=> 3-Oxohexanoyl-[acp] + NADPH + H+ (R04953, EC 1.1.1.100). Catalysed by 3-oxoacyl-[acyl-carrier protein] reductase: fabG.
7) (3R)-3-Hydroxyhexanoyl-[acyl-carrier protein] => trans-Hex-2-enoyl-[acp]. (3R)-3-Hydroxyhexanoyl-[acyl-carrier protein] <=> trans-Hex-2-enoyl-[acp] + H2O (R04954, EC 4.2.1.59). Catalysed by 3-hydroxyacyl-[acyl-carrier-protein] dehydratase: fabZ.
8) trans-Hex-2-enoyl-[acp] => Hexanoyl-[acp]. Hexanoyl-[acp] + NAD+ <=> trans-Hex-2-enoyl-[acp] + NADH + H+ (R04955, EC 1.3.1.9). Catalysed by enoyl-[acyl-carrier protein] reductase I: fabI; enoyl-[acyl-carrier protein] reductase II: EHF_0845. Alternatively: Hexanoyl-[acp] + NADP+ <=> trans-Hex-2-enoyl-[acp] + NADPH + H+ (R04956, EC 1.3.1.10). Catalysed by enoyl-[acyl-carrier protein] reductase I: fabI.
9) Hexanoyl-[acp] + Malonyl-[acyl-carrier protein] => 3-Oxooctanoyl-[acp]. Hexanoyl-[acp] + Malonyl-[acyl-carrier protein] <=> 3-Oxooctanoyl-[acp] + CO2 + Acyl-carrier protein (R04957, EC 2.3.1.179). Catalysed by 3-oxoacyl-[acyl-carrier-protein] synthase II: fabF.
10) 3-Oxooctanoyl-[acp] => (3R)-3-Hydroxyoctanoyl-[acyl-carrier protein]. (3R)-3-Hydroxyoctanoyl-[acyl-carrier protein] + NADP+ <=> 3-Oxooctanoyl-[acp] + NADPH + H+ (R04536, EC 1.1.1.100). Catalysed by 3-oxoacyl-[acyl-carrier protein] reductase: fabG.
11) (3R)-3-Hydroxyoctanoyl-[acyl-carrier protein] => trans-Oct-2-enoyl-[acp]. (3R)-3-Hydroxyoctanoyl-[acyl-carrier protein] <=> trans-Oct-2-enoyl-[acp] + H2O (R04537, EC 4.2.1.59). Catalysed by 3-hydroxyacyl-[acyl-carrier-protein] dehydratase: fabZ.
12) trans-Oct-2-enoyl-[acp] => Octanoyl-[acp]. Octanoyl-[acp] + NAD+ <=> trans-Oct-2-enoyl-[acp] + NADH + H+ (R04958, EC 1.3.1.9). Catalysed by enoyl-[acyl-carrier protein] reductase I: fabI; enoyl-[acyl-carrier protein] reductase II: EHF_0845. Alternatively: Octanoyl-[acp] + NADP+ <=> trans-Oct-2-enoyl-[acp] + NADPH + H+ (R04959, EC 1.3.1.10). Catalysed by enoyl-[acyl-carrier protein] reductase I: fabI.
13) Octanoyl-[acp] + Malonyl-[acyl-carrier protein] => 3-Oxodecanoyl-[acp]. Octanoyl-[acp] + Malonyl-[acyl-carrier protein] <=> 3-Oxodecanoyl-[acp] + CO2 + Acyl-carrier protein (R04960, EC 2.3.1.179). Catalysed by 3-oxoacyl-[acyl-carrier-protein] synthase II: fabF.
14) 3-Oxodecanoyl-[acp] => (3R)-3-Hydroxydecanoyl-[acyl-carrier protein]. (3R)-3-Hydroxydecanoyl-[acyl-carrier protein] + NADP+ <=> 3-Oxodecanoyl-[acp] + NADPH (R04534, EC 1.1.1.100). Catalysed by 3-oxoacyl-[acyl-carrier protein] reductase: fabG.
15) (3R)-3-Hydroxydecanoyl-[acyl-carrier protein] => trans-Dec-2-enoyl-[acp]. (3R)-3-Hydroxydecanoyl-[acyl-carrier protein] <=> trans-Dec-2-enoyl-[acp] + H2O (R04535, EC 4.2.1.59). Catalysed by 3-hydroxyacyl-[acyl-carrier-protein] dehydratase: fabZ.
16) trans-Dec-2-enoyl-[acp] => Decanoyl-[acp]. Decanoyl-[acp] + NAD+ <=> trans-Dec-2-enoyl-[acp] + NADH + H+ (R04961, EC 1.3.1.9). Catalysed by enoyl-[acyl-carrier protein] reductase I: fabI; enoyl-[acyl-carrier protein] reductase II: EHF_0845. Alternatively: Decanoyl-[acp] + NADP+ <=> trans-Dec-2-enoyl-[acp] + NADPH + H+ (R04962, EC 1.3.1.10). Catalysed by enoyl-[acyl-carrier protein] reductase I: fabI.
17) Decanoyl-[acp] + Malonyl-[acyl-carrier protein] => 3-Oxododecanoyl-[acp]. Decanoyl-[acp] + Malonyl-[acyl-carrier protein] <=> 3-Oxododecanoyl-[acp] + CO2 + Acyl-carrier protein (R04963, EC 2.3.1.179). Catalysed by 3-oxoacyl-[acyl-carrier-protein] synthase II: fabF.
18) 3-Oxododecanoyl-[acp] => (3R)-3-Hydroxydodecanoyl-[acyl-carrier protein]. (3R)-3-Hydroxydodecanoyl-[acyl-carrier protein] + NADP+ <=> 3-Oxododecanoyl-[acp] + NADPH + H+ (R04964, EC 1.1.1.100). Catalysed by 3-oxoacyl-[acyl-carrier protein] reductase: fabG.
19) (3R)-3-Hydroxydodecanoyl-[acyl-carrier protein] => trans-Dodec-2-enoyl-[acp]. (3R)-3-Hydroxydodecanoyl-[acyl-carrier protein] <=> trans-Dodec-2-enoyl-[acp] + H2O (R04965, EC 4.2.1.59). Catalysed by 3-hydroxyacyl-[acyl-carrier-protein] dehydratase: fabZ.
20) trans-Dodec-2-enoyl-[acp] => Dodecanoyl-[acyl-carrier protein]. Dodecanoyl-[acyl-carrier protein] + NAD+ <=> trans-Dodec-2-enoyl-[acp] + NADH + H+ (R04724, EC 1.3.1.9). Catalysed by enoyl-[acyl-carrier protein] reductase I: fabI; enoyl-[acyl-carrier protein] reductase II: EHF_0845. Alternatively: Dodecanoyl-[acyl-carrier protein] + NADP+ <=> trans-Dodec-2-enoyl-[acp] + NADPH + H+ (R04725, EC 1.3.1.10). Catalysed by enoyl-[acyl-carrier protein] reductase I: fabI.
21) Dodecanoyl-[acyl-carrier protein] + Malonyl-[acyl-carrier protein] => 3-Oxotetradecanoyl-[acp]. Dodecanoyl-[acyl-carrier protein] + Malonyl-[acyl-carrier protein] <=> 3-Oxotetradecanoyl-[acp] + CO2 + Acyl-carrier protein (R04726, EC 2.3.1.179). Catalysed by 3-oxoacyl-[acyl-carrier-protein] synthase II: fabF.
22) 3-Oxotetradecanoyl-[acp] => (3R)-3-Hydroxytetradecanoyl-[acyl-carrier protein]. (3R)-3-Hydroxytetradecanoyl-[acyl-carrier protein] + NADP+ <=> 3-Oxotetradecanoyl-[acp] + NADPH + H+ (R04566, EC 1.1.1.100). Catalysed by 3-oxoacyl-[acyl-carrier protein] reductase: fabG.
23) (3R)-3-Hydroxytetradecanoyl-[acyl-carrier protein] => trans-Tetradec-2-enoyl-[acp]. (3R)-3-Hydroxytetradecanoyl-[acyl-carrier protein] <=> trans-Tetradec-2-enoyl-[acp] + H2O (R04568, EC 4.2.1.59). Catalysed by 3-hydroxyacyl-[acyl-carrier-protein] dehydratase: fabZ.
24) trans-Tetradec-2-enoyl-[acp] => Tetradecanoyl-[acp]. Tetradecanoyl-[acp] + NAD+ <=> trans-Tetradec-2-enoyl-[acp] + NADH + H+ (R04966, EC 1.3.1.9). Catalysed by enoyl-[acyl-carrier protein] reductase I: fabI; enoyl-[acyl-carrier protein] reductase II: EHF_0845. Alternatively: Tetradecanoyl-[acp] + NADP+ <=> trans-Tetradec-2-enoyl-[acp] + NADPH + H+ (R04967, EC 1.3.1.10). Catalysed by enoyl-[acyl-carrier protein] reductase I: fabI.
25) Tetradecanoyl-[acp] + Malonyl-[acyl-carrier protein] => 3-Oxohexadecanoyl-[acp]. Tetradecanoyl-[acp] + Malonyl-[acyl-carrier protein] <=> 3-Oxohexadecanoyl-[acp] + CO2 + Acyl-carrier protein (R04968, EC 2.3.1.179). Catalysed by 3-oxoacyl-[acyl-carrier-protein] synthase II: fabF.
26) 3-Oxohexadecanoyl-[acp] => (3R)-3-Hydroxypalmitoyl-[acyl-carrier protein]. (3R)-3-Hydroxypalmitoyl-[acyl-carrier protein] + NADP+ <=> 3-Oxohexadecanoyl-[acp] + NADPH + H+ (R04543, EC 1.1.1.100). Catalysed by 3-oxoacyl-[acyl-carrier protein] reductase: fabG.
27) (3R)-3-Hydroxypalmitoyl-[acyl-carrier protein] => trans-Hexadec-2-enoyl-[acp]. (3R)-3-Hydroxypalmitoyl-[acyl-carrier protein] <=> trans-Hexadec-2-enoyl-[acp] + H2O (R04544, EC 4.2.1.59). Catalysed by 3-hydroxyacyl-[acyl-carrier-protein] dehydratase: fabZ.
28) trans-Hexadec-2-enoyl-[acp] => Hexadecanoyl-[acp]. Hexadecanoyl-[acp] + NAD+ <=> trans-Hexadec-2-enoyl-[acp] + NADH + H+ (R04969, EC 1.3.1.9). Catalysed by enoyl-[acyl-carrier protein] reductase I: fabI; enoyl-[acyl-carrier protein] reductase II: EHF_0845. Alternatively: Hexadecanoyl-[acp] + NADP+ <=> trans-Hexadec-2-enoyl-[acp] + NADPH + H+ (R04970, EC 1.3.1.10). Catalysed by enoyl-[acyl-carrier protein] reductase I: fabI.

[Fatty acid biosynthesis, initiation (module M00082, partly present)]
1) Acetyl-CoA => Malonyl-CoA. Reaction R00742. No gene is listed for this step.
2) Malonyl-CoA => Malonyl-[acyl-carrier protein]. Malonyl-CoA + Acyl-carrier protein <=> CoA + Malonyl-[acyl-carrier protein] (R01626, EC 2.3.1.39). Catalysed by [acyl-carrier-protein] S-malonyltransferase: fabD (EHF_0202).
3) From the substrate of step 1: Acetyl-CoA => Acetyl-[acyl-carrier protein]. Reaction R01624. No gene is listed for this step.
4) Acetyl-[acyl-carrier protein] + Malonyl-[acyl-carrier protein] => Acetoacetyl-[acp]. Reaction R04355 (fabF), as in step 1 of module M00083.
* Alternative to steps 3-4: Acetyl-CoA + Malonyl-[acyl-carrier protein] => Acetoacetyl-[acp]. Acetyl-CoA + Malonyl-[acyl-carrier protein] <=> Acetoacetyl-[acp] + CoA + CO2 (R10707, EC 2.3.1.180). Catalysed by 3-oxoacyl-[acyl-carrier-protein] synthase III: fabH (EHF_0392).

[Further reactions]
* (S)-3-Hydroxyhexadecanoyl-CoA <=> 3-Oxopalmitoyl-CoA. (S)-3-Hydroxyhexadecanoyl-CoA + NAD+ <=> 3-Oxopalmitoyl-CoA + NADH + H+ (R04737, EC 1.1.1.35). Catalysed by 3-hydroxyacyl-CoA dehydrogenase: EHF_0528.
* (S)-3-Hydroxytetradecanoyl-CoA <=> 3-Oxotetradecanoyl-CoA. (S)-3-Hydroxytetradecanoyl-CoA + NAD+ <=> 3-Oxotetradecanoyl-CoA + NADH (R04739, EC 1.1.1.35). Catalysed by 3-hydroxyacyl-CoA dehydrogenase: EHF_0528.
* (S)-3-Hydroxydodecanoyl-CoA <=> 3-Oxododecanoyl-CoA. (S)-3-Hydroxydodecanoyl-CoA + NAD+ <=> 3-Oxododecanoyl-CoA + NADH + H+ (R04741, EC 1.1.1.35). Catalysed by 3-hydroxyacyl-CoA dehydrogenase: EHF_0528.
* (S)-Hydroxydecanoyl-CoA <=> 3-Oxodecanoyl-CoA. (S)-Hydroxydecanoyl-CoA + NAD+ <=> 3-Oxodecanoyl-CoA + NADH + H+ (R04743, EC 1.1.1.35). Catalysed by 3-hydroxyacyl-CoA dehydrogenase: EHF_0528.
* (S)-3-Hydroxyoctanoyl-CoA <=> 3-Oxooctanoyl-CoA. (S)-3-Hydroxyoctanoyl-CoA + NAD+ <=> 3-Oxooctanoyl-CoA + NADH + H+ (R04745, EC 1.1.1.35). Catalysed by 3-hydroxyacyl-CoA dehydrogenase: EHF_0528.
* (S)-Hydroxyhexanoyl-CoA <=> 3-Oxohexanoyl-CoA. (S)-Hydroxyhexanoyl-CoA + NAD+ <=> 3-Oxohexanoyl-CoA + NADH + H+ (R04748, EC 1.1.1.35). Catalysed by 3-hydroxyacyl-CoA dehydrogenase: EHF_0528.
* (S)-3-Hydroxybutanoyl-CoA <=> Acetoacetyl-CoA. (S)-3-Hydroxybutanoyl-CoA + NAD+ <=> Acetoacetyl-CoA + NADH + H+ (R01975, EC 1.1.1.35). Catalysed by 3-hydroxyacyl-CoA dehydrogenase: EHF_0528.
* Hexadecanoyl-[acp] => 3-Oxostearoyl-[acp]. Hexadecanoyl-[acp] + Malonyl-[acyl-carrier protein] <=> 3-Oxostearoyl-[acp] + Acyl-carrier protein + CO2 (R07762, EC 2.3.1.179). Catalysed by 3-oxoacyl-[acyl-carrier-protein] synthase II: fabF.
* 3-Oxostearoyl-[acp] => (3R)-3-Hydroxyoctadecanoyl-[acyl-carrier protein]. 3-Oxostearoyl-[acp] + NADPH + H+ <=> (3R)-3-Hydroxyoctadecanoyl-[acyl-carrier protein] + NADP+ (R07763, EC 1.1.1.100). Catalysed by 3-oxoacyl-[acyl-carrier protein] reductase: fabG.
* (3R)-3-Hydroxyoctadecanoyl-[acyl-carrier protein] => (2E)-Octadecenoyl-[acp]. (3R)-3-Hydroxyoctadecanoyl-[acyl-carrier protein] <=> (2E)-Octadecenoyl-[acp] + H2O (R07764, EC 2.3.1.-, 4.2.1.-). Catalysed by 3-hydroxyacyl-[acyl-carrier-protein] dehydratase: fabZ.
* (2E)-Octadecenoyl-[acp] => Octadecanoyl-[acyl-carrier protein]. (2E)-Octadecenoyl-[acp] + NADH + H+ <=> Octadecanoyl-[acyl-carrier protein] + NAD+ (R07765, EC 1.3.1.9). Catalysed by enoyl-[acyl-carrier protein] reductase I: fabI; enoyl-[acyl-carrier protein] reductase II: EHF_0845.

[Modules complete in this genome]
* Fatty acid biosynthesis, elongation (M00083)
